A KEGG organism pathway
Organism: Ralstonia solanacearum Po82 (Prokaryotes > Bacteria > Betaproteobacteria > Ralstonia)
Derived from the reference map by orthology, which does not show that the pathway is active here.

Reaction sequence 1
1. L-Serine => O-Acetyl-L-serine. L-Serine + Acetyl-CoA <=> O-Acetyl-L-serine + CoA (R00586, EC 2.3.1.30). Catalysed by serine O-acetyltransferase: cysE2 (RSPO_c02209).
2. O-Acetyl-L-serine + Hydrogen sulfide => L-Cysteine. O-Acetyl-L-serine + Hydrogen sulfide <=> L-Cysteine + Acetate (R00897, EC 2.5.1.47). Catalysed by cysteine synthase: cysK (RSPO_m00290).

Reaction sequence 2
1. Sulfate <=> Adenylyl sulfate. ATP + Sulfate <=> Diphosphate + Adenylyl sulfate (R00529, EC 2.7.7.4). Catalysed by sulfate adenylyltransferase subunit 1: cysN (RSPO_c01030); sulfate adenylyltransferase subunit 2: cysD (RSPO_c01029).
2. Adenylyl sulfate => 3'-Phosphoadenylyl sulfate. ATP + Adenylyl sulfate <=> ADP + 3'-Phosphoadenylyl sulfate (R00509, EC 2.7.1.25). Catalysed by adenylylsulfate kinase: cysC (RSPO_c00297), cysC2 (RSPO_m00166).
3. 3'-Phosphoadenylyl sulfate => Sulfite. Thioredoxin + 3'-Phosphoadenylyl sulfate <=> Thioredoxin disulfide + Sulfite + Adenosine 3',5'-bisphosphate (R02021, EC 1.8.4.8). Catalysed by phosphoadenosine phosphosulfate reductase: cysH (RSPO_c01028).
4. Sulfite <=> Hydrogen sulfide. Hydrogen sulfide + 3 NADP+ + 3 H2O <=> Sulfite + 3 NADPH + 3 H+ (R00858, EC 1.8.1.2). Catalysed by sulfite reductase (NADPH) hemoprotein beta-component: cysI1 (RSPO_c01025).

Reaction sequence 3 (genes listed for only part of it)
1. S,S-Dimethyl-beta-propiothetin => 3-(Methylthio)propanoate. Reaction R10333. No gene is listed for this step.
2. 3-(Methylthio)propanoate => 3-(Methylthio)propanoyl-CoA. ATP + 3-(Methylthio)propanoate + CoA <=> AMP + Diphosphate + 3-(Methylthio)propanoyl-CoA (R10820, EC 6.2.1.44). Catalysed by 3-(methylthio)propionyl---CoA ligase: alkK (RSPO_c01785).
3. 3-(Methylthio)propanoyl-CoA => 3-(Methylthio)acryloyl-CoA. 3-(Methylthio)propanoyl-CoA + Acceptor <=> 3-(Methylthio)acryloyl-CoA + Reduced acceptor (R11130, EC 1.3.99.41). Catalysed by 3-(methylsulfanyl)propanoyl-CoA dehydrogenase: RSPO_c02432, RSPO_c02921.
4. 3-(Methylthio)acryloyl-CoA => Methanethiol + Acetaldehyde. Reaction R10936. No gene is listed for this step.

Further reactions
* Thiosulfate => Sulfate. Thiosulfate + 5 H2O + 8 Ferricytochrome c <=> 2 Sulfate + 8 Ferrocytochrome c + 10 H+ (R10151). Catalysed by L-cysteine S-thiosulfotransferase: RSPO_c00208; L-cysteine S-thiosulfotransferase: RSPO_c00209; S-sulfosulfanyl-L-cysteine sulfohydrolase: RSPO_c00211; sulfur-oxidizing protein SoxY: soxY (RSPO_c00205); sulfur-oxidizing protein SoxZ: RSPO_c00206.
* Hydrogen sulfide => Sulfur. Hydrogen sulfide + 2 Ferricytochrome c <=> Sulfur + 2 Ferrocytochrome c + 2 H+ (R09499, EC 1.8.2.3). Catalysed by sulfide dehydrogenase [flavocytochrome c] flavoprotein chain: soxF (RSPO_c00202); cytochrome subunit of sulfide dehydrogenase: RSPO_c00201.
* Sulfite => Sulfate. Sulfite + H2O + 2 Ferricytochrome c <=> Sulfate + 2 Ferrocytochrome c + 2 H+ (R00528, EC 1.8.2.1). Catalysed by sulfite dehydrogenase (cytochrome) subunit A: RSPO_c02554.
* Hydrogen sulfide => Polysulfide. n Hydrogen sulfide + n Quinone <=> Polysulfide + n Hydroquinone (R10152, EC 1.8.5.4). Catalysed by sulfide:quinone oxidoreductase: RSPO_m01622, RSPO_c01595.
* Thiosulfate => Sulfite. Thiosulfate + Cyanide ion <=> Sulfite + Thiocyanate (R01931, EC 2.8.1.1). Catalysed by thiosulfate/3-mercaptopyruvate sulfurtransferase: sseA (RSPO_c01204).
* L-Homoserine => O-Succinyl-L-homoserine. Succinyl-CoA + L-Homoserine <=> CoA + O-Succinyl-L-homoserine (R01777, EC 2.3.1.46). Catalysed by homoserine O-acetyltransferase/O-succinyltransferase: metX (RSPO_m00541), metX (RSPO_c03336).
* Alkanesulfonate => Sulfite. Alkanesulfonate + Reduced FMN + Oxygen <=> Aldehyde + FMN + Sulfite + H2O (R07210, EC 1.14.14.5). Catalysed by FMN reductase: RSPO_c02019; alkanesulfonate monooxygenase: ssuD (RSPO_c02016).
* Methanesulfonic acid => Sulfite. Methanesulfonic acid + Reduced FMN + Oxygen <=> FMN + Sulfite + H2O + Formaldehyde (R10206, EC 1.14.14.34, 1.14.14.5). Catalysed by FMN reductase: RSPO_c02019; alkanesulfonate monooxygenase: ssuD.

Other genes on the map
* sbp (RSPO_c02020): sulfate-binding protein precursor [K23163]
* cysT (RSPO_c02010): thiosulfate ABC transporter membrane component [K02046]
* RSPO_c02009: thiosulfate ABC transporter membrane component [K02047]
* RSPO_c02008: sulfate/thiosulfate import ATP-binding protein [K02045; EC 7.3.2.3]
* ssuA1 (RSPO_c02017): alkanesulfonates binding protein precursor [K15553]
* RSPO_c02018: alkanesulfonates binding protein precursor [K15553]
* ssuA2 (RSPO_m00681): alkanesulfonates binding protein precursor [K15553]
* tauA (RSPO_c00049): abc-type nitrate/sulfonate/bicarbonate transport systems, periplasmic component protein [K15553]
* RSPO_c02170: alkanesulfonates binding protein precursor [K15553]
* tauA (RSPO_m00477): periplasmic substrate-binding protein [K15553]
* ssuC (RSPO_c02015): aliphatic sulfonates transmembrane protein [K15554]
* ssuC (RSPO_m00478): aliphatic sulfonates transmembrane protein [K15554]
* RSPO_c02168: aliphatic sulfonates transmembrane protein [K15554]
* RSPO_c02014: aliphatic sulfonates atp-binding protein [K15555; EC 7.6.2.14]
* tauB (RSPO_m00479): taurine-transporting atpase, ABC transporter, ATP_binding component [K15555; EC 7.6.2.14]
* RSPO_c02169: nitrate atp-binding protein [K15555; EC 7.6.2.14]

This pathway is Sulfur metabolism - Ralstonia solanacearum Po82.
KEGG pathway rsn00920
Class: Metabolism > Energy metabolism

Modules complete in this genome
* Cysteine biosynthesis, serine => cysteine (M00021)
* Sulfur oxidation, SOX system, thiosulfate => sulfate (M00595)
* Sulfide oxidation, sulfide => sulfur (M00985)
